AGORA2 Enterococcus faecalis Merz96: Fatty acid oxidation
Organism: Enterococcus faecalis Merz96
5 reactions and 10 genes.

reaction | equation | compartment | EC | gene rule | PMID
ACAH: O-Acylcarnitine acylhydrolase | H2O + O-Acylcarnitine <-> R total + L-Carnitine + H+ | cytosol | - | WP_002367897.1 or EFGG_RS16715 | -
ACCOAC: Acetyl Coenzyme A Carboxylase | Acetyl-CoA + ATP + Bicarbonate -> ADP + H+ + Malonyl-CoA + phosphate | cytosol | 6.4.1.2 | EFGG_RS12970 | -
MCOATA: Malonyl Coenzyme A-Acp Transacylase | acyl carrier protein + Malonyl-CoA <-> CoA + Malonyl-[acyl-carrier protein] | cytosol | 2.3.1.85 | EFGG_RS13435 or WP_002356280.1 | -
ACOATA: Acetyl Coenzyme A Acp Transacylase | acyl carrier protein + Acetyl-CoA <-> Acetyl-ACP + CoA | cytosol | 2.3.1.38 | (EFGG_RS06675 or EFGG_RS13445) and EFGG_RS13420 | -
PCOAAT: Palmitoyl-CoA:retinol O-acyltransferase | O2 + Palmitoyl-CoA (n-C16:0CoA) + All-trans-Retinol -> Retinyl Palmitate + CoA + H2O | cytosol | - | EFGG_RS09265 or WP_002355836.1 | -

Genes: WP_002367897.1, EFGG_RS16715, EFGG_RS12970, EFGG_RS06675, EFGG_RS13445, EFGG_RS13420, EFGG_RS13435, WP_002356280.1, EFGG_RS09265, WP_002355836.1